Pyrimidine metabolism in an organism or community that the file does not name
Subsystem of iCTH664 (maranasgroup/iCTH669), a genome-scale metabolic model of an organism or community that the file does not name. It holds 20 reactions and 10 genes.
The model file names no subsystems; reactions are grouped by the subsystem or pathway that their identifiers have in BiGG, VMH, KEGG or MetaCyc, so a group may be only a fragment of its pathway.

1. ITP:cytidine 5'-phosphotransferase, EC 2.7.1.48
   Cytidine_c + ITP_c => CMP_c + H plus c + IDP_c  (cytosol)
   Genes: GenBank_TGS_domain__containing_protein_Clo1313_1891

2. DCTP deaminase, EC 3.5.4.13
   CTP_c + H2O_c + H plus c => NH3_c + UTP_c  (cytosol)
   Genes: GenBank_deoxycytidine_triphosphate_deaminase_Clo1313_2239

3. UTP:cytidine 5'-phosphotransferase, EC 2.7.1.48
   Cytidine_c + UTP_c => CMP_c + H plus c + UDP_c  (cytosol)
   Genes: GenBank_TGS_domain__containing_protein_Clo1313_1891

4. DCMP deaminase, EC 3.5.4.12
   dCMP_c + H2O_c + H plus c => dUMP_c + NH3_c  (cytosol)
   Genes: GenBank_CMP/dCMP_deaminase_zinc__binding_protein_Clo1313_0186

5. Dihydroorotase, EC 3.5.2.3
   S Dihydroorotate c + H2O_c <=> N Carbamoyl L aspartate c + H plus c  (cytosol)
   Genes: GenBank_dihydroorotase,_multifunctional_complex_type_Clo1313_1265

6. UTP:uridine 5'-phosphotransferase, EC 2.7.1.48
   Uridine_c + UTP_c => H plus c + UDP_c + UMP_c  (cytosol)
   Genes: GenBank_TGS_domain__containing_protein_Clo1313_1891

7. UTP diphosphohydrolase (diphosphate-forming), EC 3.6.1.9, 3.6.1.-
   UTP_c + H2O_c => UMP_c + H plus c + PPi_c  (cytosol)
   Genes: GenBank_MazG_family_protein_Clo1313_0245 or GenBank_NUDIX_hydrolase_Clo1313_1549 or GenBank_ribosome_small_subunit__dependent_GTPase_A_Clo1313_1662 or GenBank_maf_protein_Clo1313_2144 or GenBank_ribosome_small_subunit__dependent_GTPase_A_Clo1313_2278

8. Uridine kinase (ITP:Uridine), EC 2.7.1.48
   ITP_c + Uridine_c => H plus c + IDP_c + UMP_c  (cytosol)
   Genes: GenBank_TGS_domain__containing_protein_Clo1313_1891

9. DATP:cytidine 5'-phosphotransferase, EC 2.7.1.48
   Cytidine_c + dATP_c => CMP_c + dADP_c + H plus c  (cytosol)
   Genes: GenBank_TGS_domain__containing_protein_Clo1313_1891

10. DATP:uridine 5'-phosphotransferase, EC 2.7.1.48
   dATP_c + Uridine_c => dADP_c + H plus c + UMP_c  (cytosol)
   Genes: GenBank_TGS_domain__containing_protein_Clo1313_1891

11. DGTP:uridine 5'-phosphotransferase, EC 2.7.1.48
   dGTP_c + Uridine_c => dGDP_c + H plus c + UMP_c  (cytosol)
   Genes: GenBank_TGS_domain__containing_protein_Clo1313_1891

12. DGTP:cytidine 5'-phosphotransferase, EC 2.7.1.48
   Cytidine_c + dGTP_c => CMP_c + dGDP_c + H plus c  (cytosol)
   Genes: GenBank_TGS_domain__containing_protein_Clo1313_1891

13. DTTP:cytidine 5'-phosphotransferase, EC 2.7.1.48
   Cytidine_c + TTP_c => CMP_c + dTDP_c + H plus c  (cytosol)
   Genes: GenBank_TGS_domain__containing_protein_Clo1313_1891

14. DTTP:uridine 5'-phosphotransferase, EC 2.7.1.48
   TTP_c + Uridine_c => dTDP_c + H plus c + UMP_c  (cytosol)
   Genes: GenBank_TGS_domain__containing_protein_Clo1313_1891

15. Pyrimidine-nucleoside phosphorylase (cytosine), EC 2.4.2.2
   Cytidine_c + Phosphate_c <=> Cytosine_c + Ribose 1 phosphate c  (cytosol)
   Genes: GenBank_pyrimidine__nucleoside_phosphorylase_Clo1313_1545

16. DCTP:uridine 5'-phosphotransferase, EC 2.7.1.48
   dCTP_c + Uridine_c => dCDP_c + H plus c + UMP_c  (cytosol)
   Genes: GenBank_TGS_domain__containing_protein_Clo1313_1891

17. DUTP:uridine 5'-phosphotransferase, EC 2.7.1.48
   dUTP_c + Uridine_c => dUDP_c + H plus c + UMP_c  (cytosol)
   Genes: GenBank_TGS_domain__containing_protein_Clo1313_1891

18. DCTP:cytidine 5'-phosphotransferase, EC 2.7.1.48
   Cytidine_c + dCTP_c => CMP_c + dCDP_c + H plus c  (cytosol)
   Genes: GenBank_TGS_domain__containing_protein_Clo1313_1891

19. DUTP:cytidine 5'-phosphotransferase, EC 2.7.1.48
   Cytidine_c + dUTP_c => CMP_c + dUDP_c + H plus c  (cytosol)
   Genes: GenBank_TGS_domain__containing_protein_Clo1313_1891

20. CTP diphosphohydrolase (diphosphate-forming), EC 3.6.1.8, 3.6.1.9, 3.6.1.65, 3.6.1.-
   CTP_c + H2O_c => CMP_c + H plus c + PPi_c  (cytosol)
   Genes: GenBank_MazG_family_protein_Clo1313_0245 or GenBank_NUDIX_hydrolase_Clo1313_1549 or GenBank_ribosome_small_subunit__dependent_GTPase_A_Clo1313_1662 or GenBank_maf_protein_Clo1313_2144 or GenBank_ribosome_small_subunit__dependent_GTPase_A_Clo1313_2278